One subsystem of Ca_iYZ766_16-Jun-2014 (riyeyan/iCac-F1ATPase), a genome-scale metabolic model of Clostridium acetobutylicum ATCC 824: 13 reactions and 8 genes.

1. 4 amino 4 deoxychorismate synthase, EC 2.6.1.85
   Chorismate + L-Glutamine -> 4-Amino-4-deoxychorismate + L-Glutamate  (cytoplasm)
   Genes: CAC3163 or CAC3162

2. 7 8 Dihydropteroate L glutamate ligase ADP forming, EC 6.3.2.17
   ATP + Dihydropteroate + L-Glutamate -> ADP + Dihydrofolate + Orthophosphate  (cytoplasm)
   Genes: CAC2398

3. Dihydroneopterin Aldolase, EC 4.1.2.25
   2-Amino-4-hydroxy-6-(D-erythro-1,2,3-trihydroxypropyl)-7,8-dihydropteridine -> 2-Amino-4-hydroxy-6-hydroxymethyl-7,8-dihydropteridine + Glycolaldehyde  (cytoplasm)
   Genes: CAC2927

4. R 2 Amino 4 Hydroxy 6 Hydroxymethyl 7 8 Dihydropteridine 4 Aminobenzoate 2 Amino 4 Hydroxydihydropteridine 6 Methenyltransferase, EC 2.7.6.3
   2-Amino-4-hydroxy-6-hydroxymethyl-7,8-dihydropteridine + 4-Aminobenzoate -> Dihydropteroate + H2O  (cytoplasm)
   Genes: CAC2926

5. 2 Amino 4 Hydroxy 6 Hydroxymethyldihydropteridine Diphosphokinase, EC 2.7.6.3
   2-Amino-4-hydroxy-6-hydroxymethyl-7,8-dihydropteridine + ATP -> 2-Amino-7,8-dihydro-4-hydroxy-6-(diphosphooxymethyl)pteridine + AMP + H+  (cytoplasm)
   Genes: CAC2927

6. R Dihydropteroate Synthase, EC 2.5.1.15
   2-Amino-7,8-dihydro-4-hydroxy-6-(diphosphooxymethyl)pteridine + 4-Aminobenzoate -> Dihydropteroate + Diphosphate  (cytoplasm)
   Genes: CAC2926

7. Dihydrofolate NAD Reductase, EC 1.5.1.3
   Folate + H+ + NADH -> Dihydrofolate + NAD+  (cytoplasm)
   Genes: CAC3004

8. Aminomethyltransferase ammonia forming, EC 2.1.2.10
   Folinic acid + 2 H+ -> H2O + 5,10-Methenyltetrahydrofolate  (cytoplasm)

9. GTP Cyclohydrolase I, EC 3.5.4.16
   GTP + H2O -> Formamidopyrimidine nucleoside triphosphate  (cytoplasm)
   Genes: CAC3626

10. GTP Cyclohydrolase I, EC 3.5.4.16
   Formamidopyrimidine nucleoside triphosphate + H2O -> 2,5-Diaminopyrimidine nucleoside triphosphate + Formate  (cytoplasm)
   Genes: CAC3626

11. 2 5 Diaminopyrimidine nucleoside triphosphate mutase, EC 3.5.4.16
   2,5-Diaminopyrimidine nucleoside triphosphate -> 2,5-Diamino-6-(5'-triphosphoryl-3',4'-trihydroxy-2'-oxopentyl)-amino-4-oxopyrimidine + H+  (cytoplasm)
   Genes: CAC3626

12. GTP Cyclohydrolase I, EC 3.5.4.16
   2,5-Diamino-6-(5'-triphosphoryl-3',4'-trihydroxy-2'-oxopentyl)-amino-4-oxopyrimidine + H+ -> 2-Amino-4-hydroxy-6-(erythro-1,2,3-trihydroxypropyl)dihydropteridine triphosphate + H2O  (cytoplasm)
   Genes: CAC3626

13. Formate tetrahydrofolate ligase ADP forming, EC 6.3.4.3
   ATP + Formate + H+ + Tetrahydrofolate -> 10-Formyltetrahydrofolate + ADP + Orthophosphate  (cytoplasm)
   Genes: CAC3201

Subsystem: Folate biosynthesis